Phenylobacterium-zucineum (paromita98/RECONSTRUCTION-OF-GENOME-SCALE-METABOLIC-MODEL): glutaryl-CoA degradation
Organism: Phenylobacterium zucineum
25 reactions and 16 genes.

reaction | equation | compartment | EC | gene rule | PMID
rxn00178_c0: Acetyl-CoA:acetyl-CoA C-acetyltransferase | 2 Acetyl-CoA <-> CoA + Acetoacetyl-CoA | cytosol | 2.3.1.9 | NC_011144_1_1249111_1247864 or NC_011144_1_2245783_2244569 or NC_011144_1_2677146_2675965 or NC_011144_1_2871891_2870728 or NC_011144_1_3651534_3652730 or NC_011144_1_438655_439815 or NC_011144_1_840349_839177 | -
rxn01451_c0: (S)-3-Hydroxybutanoyl-CoA:NAD+ oxidoreductase | NAD + (S)-3-Hydroxybutyryl-CoA <-> H+ + NADH + Acetoacetyl-CoA | cytosol | 1.1.1.35 | NC_011144_1_3649523_3651433 | -
rxn00874_c0: butanoyl-CoA:acetyl-CoA C-butanoyltransferase | Acetyl-CoA + Butyryl-CoA <-> CoA + 3-Oxohexanoyl-CoA | cytosol | 2.3.1.9, 2.3.1.16 | NC_011144_1_3651537_3652730 or NC_011144_1_438649_439815 | -
rxn03249_c0: (S)-Hydroxyhexanoyl-CoA:NAD+ oxidoreductase | NAD + (S)-Hydroxyhexanoyl-CoA <-> H+ + NADH + 3-Oxohexanoyl-CoA | cytosol | 1.1.1.35 | NC_011144_1_3649523_3651433 | -
rxn01802_c0: Glutaryl-CoA:(acceptor) 2,3-oxidoreductase (decarboxylating) | H+ + FAD + Glutaryl-CoA -> CO2 + Crotonyl-CoA + FADH2 | cytosol | 1.3.8.6 | NC_011144_1_1461279_1462430 or NC_011144_1_2678655_2677492 or NC_011144_1_2740103_2738943 or NC_011144_1_287113_285953 or NC_011144_1_984617_985741 | -
rxn02167_c0: (S)-3-Hydroxybutanoyl-CoA hydro-lyase | (S)-3-Hydroxybutyryl-CoA <-> H2O + Crotonyl-CoA | cytosol | 4.2.1.150 | - | -
rxn02168_c0: (3R)-3-Hydroxybutanoyl-CoA hydro-lyase | (R)-3-Hydroxybutanoyl-CoA <-> H2O + Crotonyl-CoA | cytosol | 4.2.1.150 | - | -
rxn03874_c0: rxn03874 | H+ + H2O + Crotonyl-CoA <-> 3-Hydroxybutanoyl-CoA | cytosol | 4.2.1.150 | - | -
rxn03239_c0: (S)-3-Hydroxyhexadecanoyl-CoA:NAD+ oxidoreductase | NAD + (S)-3-Hydroxyhexadecanoyl-CoA <-> H+ + NADH + 3-Oxopalmitoyl-CoA | cytosol | 1.1.1.35 | NC_011144_1_3649523_3651433 | -
rxn03242_c0: (S)-3-Hydroxydodecanoyl-CoA:NAD+ oxidoreductase | NAD + (S)-3-Hydroxydodecanoyl-CoA <-> H+ + NADH + 3-Oxododecanoyl-CoA | cytosol | 1.1.1.35 | NC_011144_1_3649523_3651433 | -
rxn03244_c0: (S)-Hydroxydecanoyl-CoA:NAD+ oxidoreductase | NAD + (S)-Hydroxydecanoyl-CoA <-> H+ + NADH + 3-Oxodecanoyl-CoA | cytosol | 1.1.1.35 | NC_011144_1_3649523_3651433 | -
rxn03246_c0: (S)-Hydroxyoctanoyl-CoA:NAD+ oxidoreductase | NAD + (S)-Hydroxyoctanoyl-CoA <-> H+ + NADH + 3-Oxooctanoyl-CoA | cytosol | 1.1.1.35 | NC_011144_1_3649523_3651433 | -
rxn03287_c0: 3alpha,7alpha,24-trihydroxy-5beta-cholestanoyl-CoA:NAD+ oxidoreductase | NAD + 3alpha,7alpha,24-Trihydroxy-5beta-cholestanoyl-CoA <-> H+ + NADH + 3alpha,7alpha-Dihydroxy-5beta-24-oxocholestanoyl-CoA | cytosol | 1.1.1.35 | NC_011144_1_3649523_3651433 | -
rxn03289_c0: 3alpha,7alpha,12alpha,24-tetrahydroxy-5beta-cholestanoyl-CoA:NAD+ oxidoreductase | NAD + 3alpha,7alpha,12alpha,24-Tetrahydroxy-5beta-cholestanoyl-CoA <-> H+ + NADH + 3alpha,7alpha,12alpha-Trihydroxy-5beta-24-oxocholestanoyl-CoA | cytosol | 1.1.1.35 | NC_011144_1_3649523_3651433 | -
rxn15495_c0: 3alpha,7alpha,12alpha,24-tetrahydroxy-5beta-cholestanoyl-CoA:NAD+ oxidoreductase | NAD + (24R,25R)-3alpha,7alpha,12alpha,24-Tetrahydroxy-5beta-cholestan-26- oyl-CoA <-> H+ + NADH + 3alpha,7alpha,12alpha-Trihydroxy-5beta-24-oxocholestanoyl-CoA | cytosol | 1.1.1.35 | NC_011144_1_3649523_3651433 | -
rxn03860_c0: (3S)-3-Hydroxyacyl-CoA:NAD+ oxidoreductase | NAD + (Hydroxymethylphenyl)succinyl-CoA <-> H+ + NADH + Benzoylsuccinyl-CoA | cytosol | 1.1.1.35 | NC_011144_1_3649523_3651433 | -
rxn04750_c0: (S)-3-hydroxyacyl-CoA:NAD+ oxidoreductase | H+ + NADH + 3-Oxoadipyl-CoA -> NAD + (3S)-3-Hydroxyadipyl-CoA | cytosol | 1.1.1.35 | NC_011144_1_3649523_3651433 | -
rxn06037_c0: (3S)-3-Hydroxyacyl-CoA:NAD+ oxidoreductase | NAD + (S)-3-Hydroxyacyl-CoA <-> H+ + NADH + 3-Oxoacyl-CoA | cytosol | 1.1.1.35 | NC_011144_1_3649523_3651433 | -
rxn06777_c0: (S)-3-Hydroxytetradecanoyl-CoA:NAD+ oxidoreductase | H+ + NADH + 3-Oxotetradecanoyl-CoA -> NAD + (S)-3-Hydroxytetradecanoyl-CoA | cytosol | 1.1.1.35 | NC_011144_1_3649523_3651433 | -
rxn07680_c0: rxn07680 | NAD + 3-Hydroxy-OPC8-CoA <-> H+ + NADH + 3-Oxo-OPC8-CoA | cytosol | 1.1.1.35 | NC_011144_1_3649523_3651433 | -
rxn07684_c0: rxn07684 | NAD + 3-Hydroxy-OPC6-CoA <-> H+ + NADH + 3-Oxo-OPC6-CoA | cytosol | 1.1.1.35 | NC_011144_1_3649523_3651433 | -
rxn07688_c0: rxn07688 | NAD + 3-Hydroxy-OPC4-CoA <-> H+ + NADH + 3-Oxo-OPC4-CoA | cytosol | 1.1.1.35 | NC_011144_1_3649523_3651433 | -
rxn07883_c0: 3-hydroxy-5-methylhex-4-enoyl-CoA:NAD+ oxidoreductase | NAD + 3-Hydroxy-5-methylhex-4-enoyl-CoA <-> H+ + NADH + 5-Methyl-3-oxo-4-hexenoyl-CoA | cytosol | 1.1.1.35 | NC_011144_1_3649523_3651433 | -
rxn08700_c0: 3-hydroxyacyl-CoA dehydrogenase (3-oxooctadecanoyl-CoA) | NAD + (S)-3-Hydroxyoctadecanoyl-CoA -> H+ + NADH + 3-Oxostearoyl-CoA | cytosol | 1.1.1.35 | NC_011144_1_3649523_3651433 | -
rxn15510_c0: 3-Hydroxy-2-methylpropanoate:NAD+ oxidoreductase | NAD + (2R)-3-hydroxy-2-methylpropanoate <-> H+ + NADH + (2S)-2-methyl-3-oxopropanoate | cytosol | 1.1.1.35 | NC_011144_1_3649523_3651433 or NC_011144_1_1883576_1882701 | -

Genes: NC_011144_1_1249111_1247864, NC_011144_1_2245783_2244569, NC_011144_1_2677146_2675965, NC_011144_1_2871891_2870728, NC_011144_1_3651534_3652730, NC_011144_1_438655_439815, NC_011144_1_840349_839177, NC_011144_1_3651537_3652730, NC_011144_1_438649_439815, NC_011144_1_3649523_3651433, NC_011144_1_1461279_1462430, NC_011144_1_2678655_2677492, NC_011144_1_2740103_2738943, NC_011144_1_287113_285953, NC_011144_1_984617_985741, NC_011144_1_1883576_1882701